Ubiquinone and other terpenoid-quinone biosynthesis in Aquifex aeolicus (strain VF5)
Subsystem of Path2Models BMID000000141549, a genome-scale metabolic model of Aquifex aeolicus (strain VF5). It holds 9 reactions and 8 genes.
The model assigns no subsystems; reactions are grouped by the KEGG pathway of their KEGG reaction, so a group may be only a fragment of its pathway. Arrows are two-way because the pipeline did not curate directions.

reaction | equation | compartment | EC | gene rule | PMID
MNXR59754_i: 4-hydroxy-3-polyprenylbenzoate carboxy-lyase | H(+) + 4-Hydroxy-3-polyprenylbenzoate ⇌ CO(2) + 2-Polyprenylphenol | intracellular | 4.1.1.- | aq_1612 or aq_528 | -
MNXR3978_i: 3-octaprenyl-4-hydroxybenzoate carboxy-lyase | H(+) + 4-hydroxy-3-octaprenylbenzoate ⇌ CO(2) + 2-octaprenylphenol | intracellular | 4.1.1.- | aq_1612 or aq_528 | -
MNXR60302_i: R06859 | H(+) + Phylloquinone + S-adenosyl-L-homocysteine ⇌ S-adenosyl-L-methionine + demethylphylloquinone | intracellular | 2.1.1.163 | aq_1457 or aq_338 | -
MNXR59755_i: S-adenosyl-L-methione:demethylmenaquinone methyltransferase | H(+) + S-adenosyl-L-homocysteine + Menaquinone ⇌ S-adenosyl-L-methionine + 2-Demethylmenaquinone | intracellular | 2.1.1.163 | aq_1457 or aq_338 | -
MNXR60917_i: R08774 | S-adenosyl-L-homocysteine + 2-Polyprenyl-3-methyl-6-methoxy-1,4-benzoquinone ⇌ S-adenosyl-L-methionine + 2-Polyprenyl-6-methoxy-1,4-benzoquinone | intracellular | 2.1.1.201 | aq_1457 or aq_338 | -
MNXR56039_i: methyltransferase | H(+) + S-adenosyl-L-homocysteine + 2-Octaprenyl-3-methyl-6-methoxy-1,4-benzoquinone ⇌ S-adenosyl-L-methionine + 6-methoxy-2-octaprenyl-1,4-benzoquinone | intracellular | 2.1.1.163, 2.1.1.201 | aq_1457 or aq_338 | -
MNXR32524_i: L-tyrosine:2-oxoglutarate aminotransferase | 2-oxoglutarate + L-tyrosine zwitterion ⇌ 3-(4-hydroxyphenyl)pyruvate + L-glutamate | intracellular | 2.6.1.1, 2.6.1.5, 2.6.1.57, 2.6.1.9 | aq_1969 or aq_2084 | -
MNXR59756_i: Polyisopentenylpyrolinate:4-hydroxybenzoate nonaprenyltransferase | H(+) + diphosphate(3-) + 4-Hydroxy-3-polyprenylbenzoate ⇌ 4-hydroxybenzoate + all-trans-Polyprenyl diphosphate | intracellular | 2.5.1.-, 2.5.1.39 | aq_052 | -
MNXR55621_i: all-trans-octaprenyl-diphosphate:4-hydroxybenzoate 3-octaprenyltransferase | 4-hydroxybenzoate + all-trans-Octaprenyl diphosphate ⇌ diphosphate(3-) + 4-hydroxy-3-octaprenylbenzoate | intracellular | 2.5.1.-, 2.5.1.39 | aq_052 or MetaCyc_GJBH_39_MONOMER | -

Genes: aq_1612, aq_528, aq_052, MetaCyc_GJBH_39_MONOMER, aq_1457, aq_338, aq_1969, aq_2084